One subsystem of AGORA2 Escherichia coli KTE90, a genome-scale metabolic model of Escherichia coli KTE90, version 2.01: 8 reactions and 15 genes.

1. 2-Dehydro-3-deoxy-L-arabinonate hydro-lyase, EC 4.2.1.43
   2-Dehydro-3-deoxy-L-pentonate => 2,5-Dioxopentanoate + H2O  (cytosol)
   Genes: WGU_RS11340 or WP_000048190.1

2. L-ascorbate 6-phosphate lactonase, EC 3.1.1.-
   L-ascorbate-6-phosphate + H2O => 3-keto-L-gulonate-6-phosphate + H+  (cytosol)
   Genes: WGU_RS00765

3. galactarate dehydratase, EC 4.2.1.42
   D-Galactarate => 5-Dehydro-4-deoxy-D-glucarate + H2O  (cytosol)
   Genes: WGU_RS06105 or (WGU_RS11440 or WP_000049962.1 or WP_000699385.1 or WGU_RS11455 or WGU_RS02870 or WP_001226587.1)

4. 5-dehydro-4-deoxyglucarate aldolase, EC 4.1.2.20
   5-Dehydro-4-deoxy-D-glucarate => 2-Hydroxy-3-oxopropanoate + Pyruvate  (cytosol)
   Genes: WGU_RS06115

5. 2-dehydro-3-deoxyglucarate aldolase (EC 4.1.2.20)
   2-Hydroxy-3-oxopropanoate + Pyruvate <=> 2-Dehydro-3-deoxy-D-glucarate  (cytosol)
   Genes: WGU_RS06115

6. glucarate dehydratase, EC 4.2.1.40
   D-glucarate(2-) => 5-Dehydro-4-deoxy-D-glucarate + H2O  (cytosol)
   Genes: WGU_RS07870 or WP_000098237.1 or WP_000211758.1

7. D-glucarate hydro-lyase, EC 4.2.1.40
   D-glucarate(2-) => 2-Dehydro-3-deoxy-D-glucarate + H2O  (cytosol)
   Genes: WP_000211758.1 or WGU_RS07870 or WP_000098237.1

8. L-Gulono-1,4-lactone lactonohydrolase
   L-gulono-1,4-lactone + H2O <=> L-gulonate + H+  (cytosol)
   Genes: WP_001593966.1

Genes: WGU_RS11340, WP_000048190.1, WGU_RS06115, WGU_RS00765, WGU_RS06105, WGU_RS11440, WP_000049962.1, WP_000699385.1, WGU_RS11455, WGU_RS02870, WP_001226587.1, WGU_RS07870, WP_000098237.1, WP_000211758.1, WP_001593966.1

Subsystem: Ascorbate and aldarate metabolism